Lactobacillus paracasei subsp. paracasei Lpp43 (Tjmoutinho/Lactobacillus): Citrate cycle (TCA cycle)
Organism: Lacticaseibacillus paracasei subsp. paracasei Lpp43
3 reactions and 2 genes.
The model file names no subsystems; reactions are grouped by the subsystem or pathway that their identifiers have in BiGG, VMH, KEGG or MetaCyc, so a group may be only a fragment of its pathway.

1. (S)-malate hydro-lyase (fumarate-forming), EC 4.2.1.2
   L-Malate ⇌ H2O + Fumarate  (cytosol)
   Genes: 1256212_._3_._peg_._1560

2. 3-Carboxy-1-hydroxypropyl-ThPP:lipoamde, EC 1.2.4.2
   Lipoamide + 3-Carboxy-1-hydroxypropyl-ThPP ⇌ TPP + S-Succinyldihydrolipoamide  (cytosol)
   Genes: 1256212_._3_._peg_._830

3. 2-Oxoglutarate:Thiamin diphosphate 2-oxidoreductase(decarboxylating, EC 1.2.4.2
   2-Oxoglutarate + TPP + H+ → CO2 + 3-Carboxy-1-hydroxypropyl-ThPP  (cytosol)
   Genes: 1256212_._3_._peg_._830